Pathway: Fatty acid biosynthesis - Chlamydia trachomatis B/Jali20/OT
KEGG pathway ctj00061
Organism: Chlamydia trachomatis B/Jali20/OT (Prokaryotes > Bacteria > Chlamydiota > Chlamydia)
Derived from the reference map by orthology, which does not show that the pathway is active here.
Class: Metabolism > Lipid metabolism

## Fatty acid biosynthesis, elongation (module M00083, complete in this genome)
1) Acetyl-[acyl-carrier protein] + Malonyl-[acyl-carrier protein] => Acetoacetyl-[acp]. Acetyl-[acyl-carrier protein] + Malonyl-[acyl-carrier protein] <=> Acetoacetyl-[acp] + CO2 + Acyl-carrier protein (R04355, EC 2.3.1.179). Catalysed by 3-oxoacyl-[acyl-carrier-protein] synthase II: fabF (JALI_7751).
2) Acetoacetyl-[acp] <=> (3R)-3-Hydroxybutanoyl-[acyl-carrier protein]. (3R)-3-Hydroxybutanoyl-[acyl-carrier protein] + NADP+ <=> Acetoacetyl-[acp] + NADPH + H+ (R04533, EC 1.1.1.100). Catalysed by 3-oxoacyl-[acyl-carrier protein] reductase: fabG (JALI_2321).
3) (3R)-3-Hydroxybutanoyl-[acyl-carrier protein] <=> But-2-enoyl-[acyl-carrier protein]. (3R)-3-Hydroxybutanoyl-[acyl-carrier protein] <=> But-2-enoyl-[acyl-carrier protein] + H2O (R04428, EC 4.2.1.59). Catalysed by 3-hydroxyacyl-[acyl-carrier-protein] dehydratase: fabZ (JALI_5351).
4) But-2-enoyl-[acyl-carrier protein] <=> Butyryl-[acp]. Butyryl-[acp] + NAD+ <=> But-2-enoyl-[acyl-carrier protein] + NADH + H+ (R04429, EC 1.3.1.9). Catalysed by enoyl-[acyl-carrier protein] reductase I: fabI (JALI_1031). Alternatively: Butyryl-[acp] + NADP+ <=> But-2-enoyl-[acyl-carrier protein] + NADPH + H+ (R04430, EC 1.3.1.10). Catalysed by enoyl-[acyl-carrier protein] reductase I: fabI.
5) Butyryl-[acp] + Malonyl-[acyl-carrier protein] => 3-Oxohexanoyl-[acp]. Butyryl-[acp] + Malonyl-[acyl-carrier protein] <=> 3-Oxohexanoyl-[acp] + CO2 + Acyl-carrier protein (R04952, EC 2.3.1.179). Catalysed by 3-oxoacyl-[acyl-carrier-protein] synthase II: fabF.
6) 3-Oxohexanoyl-[acp] <=> (3R)-3-Hydroxyhexanoyl-[acyl-carrier protein]. (3R)-3-Hydroxyhexanoyl-[acyl-carrier protein] + NADP+ <=> 3-Oxohexanoyl-[acp] + NADPH + H+ (R04953, EC 1.1.1.100). Catalysed by 3-oxoacyl-[acyl-carrier protein] reductase: fabG.
7) (3R)-3-Hydroxyhexanoyl-[acyl-carrier protein] <=> trans-Hex-2-enoyl-[acp]. (3R)-3-Hydroxyhexanoyl-[acyl-carrier protein] <=> trans-Hex-2-enoyl-[acp] + H2O (R04954, EC 4.2.1.59). Catalysed by 3-hydroxyacyl-[acyl-carrier-protein] dehydratase: fabZ.
8) trans-Hex-2-enoyl-[acp] <=> Hexanoyl-[acp]. Hexanoyl-[acp] + NAD+ <=> trans-Hex-2-enoyl-[acp] + NADH + H+ (R04955, EC 1.3.1.9). Catalysed by enoyl-[acyl-carrier protein] reductase I: fabI. Alternatively: Hexanoyl-[acp] + NADP+ <=> trans-Hex-2-enoyl-[acp] + NADPH + H+ (R04956, EC 1.3.1.10). Catalysed by enoyl-[acyl-carrier protein] reductase I: fabI.
9) Hexanoyl-[acp] + Malonyl-[acyl-carrier protein] => 3-Oxooctanoyl-[acp]. Hexanoyl-[acp] + Malonyl-[acyl-carrier protein] <=> 3-Oxooctanoyl-[acp] + CO2 + Acyl-carrier protein (R04957, EC 2.3.1.179). Catalysed by 3-oxoacyl-[acyl-carrier-protein] synthase II: fabF.
10) 3-Oxooctanoyl-[acp] <=> (3R)-3-Hydroxyoctanoyl-[acyl-carrier protein]. (3R)-3-Hydroxyoctanoyl-[acyl-carrier protein] + NADP+ <=> 3-Oxooctanoyl-[acp] + NADPH + H+ (R04536, EC 1.1.1.100). Catalysed by 3-oxoacyl-[acyl-carrier protein] reductase: fabG.
11) (3R)-3-Hydroxyoctanoyl-[acyl-carrier protein] <=> trans-Oct-2-enoyl-[acp]. (3R)-3-Hydroxyoctanoyl-[acyl-carrier protein] <=> trans-Oct-2-enoyl-[acp] + H2O (R04537, EC 4.2.1.59). Catalysed by 3-hydroxyacyl-[acyl-carrier-protein] dehydratase: fabZ.
12) trans-Oct-2-enoyl-[acp] <=> Octanoyl-[acp]. Octanoyl-[acp] + NAD+ <=> trans-Oct-2-enoyl-[acp] + NADH + H+ (R04958, EC 1.3.1.9). Catalysed by enoyl-[acyl-carrier protein] reductase I: fabI. Alternatively: Octanoyl-[acp] + NADP+ <=> trans-Oct-2-enoyl-[acp] + NADPH + H+ (R04959, EC 1.3.1.10). Catalysed by enoyl-[acyl-carrier protein] reductase I: fabI.
13) Octanoyl-[acp] + Malonyl-[acyl-carrier protein] => 3-Oxodecanoyl-[acp]. Octanoyl-[acp] + Malonyl-[acyl-carrier protein] <=> 3-Oxodecanoyl-[acp] + CO2 + Acyl-carrier protein (R04960, EC 2.3.1.179). Catalysed by 3-oxoacyl-[acyl-carrier-protein] synthase II: fabF.
14) 3-Oxodecanoyl-[acp] <=> (3R)-3-Hydroxydecanoyl-[acyl-carrier protein]. (3R)-3-Hydroxydecanoyl-[acyl-carrier protein] + NADP+ <=> 3-Oxodecanoyl-[acp] + NADPH (R04534, EC 1.1.1.100). Catalysed by 3-oxoacyl-[acyl-carrier protein] reductase: fabG.
15) (3R)-3-Hydroxydecanoyl-[acyl-carrier protein] <=> trans-Dec-2-enoyl-[acp]. (3R)-3-Hydroxydecanoyl-[acyl-carrier protein] <=> trans-Dec-2-enoyl-[acp] + H2O (R04535, EC 4.2.1.59). Catalysed by 3-hydroxyacyl-[acyl-carrier-protein] dehydratase: fabZ.
16) trans-Dec-2-enoyl-[acp] <=> Decanoyl-[acp]. Decanoyl-[acp] + NAD+ <=> trans-Dec-2-enoyl-[acp] + NADH + H+ (R04961, EC 1.3.1.9). Catalysed by enoyl-[acyl-carrier protein] reductase I: fabI. Alternatively: Decanoyl-[acp] + NADP+ <=> trans-Dec-2-enoyl-[acp] + NADPH + H+ (R04962, EC 1.3.1.10). Catalysed by enoyl-[acyl-carrier protein] reductase I: fabI.
17) Decanoyl-[acp] + Malonyl-[acyl-carrier protein] => 3-Oxododecanoyl-[acp]. Decanoyl-[acp] + Malonyl-[acyl-carrier protein] <=> 3-Oxododecanoyl-[acp] + CO2 + Acyl-carrier protein (R04963, EC 2.3.1.179). Catalysed by 3-oxoacyl-[acyl-carrier-protein] synthase II: fabF.
18) 3-Oxododecanoyl-[acp] <=> (3R)-3-Hydroxydodecanoyl-[acyl-carrier protein]. (3R)-3-Hydroxydodecanoyl-[acyl-carrier protein] + NADP+ <=> 3-Oxododecanoyl-[acp] + NADPH + H+ (R04964, EC 1.1.1.100). Catalysed by 3-oxoacyl-[acyl-carrier protein] reductase: fabG.
19) (3R)-3-Hydroxydodecanoyl-[acyl-carrier protein] <=> trans-Dodec-2-enoyl-[acp]. (3R)-3-Hydroxydodecanoyl-[acyl-carrier protein] <=> trans-Dodec-2-enoyl-[acp] + H2O (R04965, EC 4.2.1.59). Catalysed by 3-hydroxyacyl-[acyl-carrier-protein] dehydratase: fabZ.
20) trans-Dodec-2-enoyl-[acp] <=> Dodecanoyl-[acyl-carrier protein]. Dodecanoyl-[acyl-carrier protein] + NAD+ <=> trans-Dodec-2-enoyl-[acp] + NADH + H+ (R04724, EC 1.3.1.9). Catalysed by enoyl-[acyl-carrier protein] reductase I: fabI. Alternatively: Dodecanoyl-[acyl-carrier protein] + NADP+ <=> trans-Dodec-2-enoyl-[acp] + NADPH + H+ (R04725, EC 1.3.1.10). Catalysed by enoyl-[acyl-carrier protein] reductase I: fabI.
21) Dodecanoyl-[acyl-carrier protein] + Malonyl-[acyl-carrier protein] => 3-Oxotetradecanoyl-[acp]. Dodecanoyl-[acyl-carrier protein] + Malonyl-[acyl-carrier protein] <=> 3-Oxotetradecanoyl-[acp] + CO2 + Acyl-carrier protein (R04726, EC 2.3.1.179). Catalysed by 3-oxoacyl-[acyl-carrier-protein] synthase II: fabF.
22) 3-Oxotetradecanoyl-[acp] <=> (3R)-3-Hydroxytetradecanoyl-[acyl-carrier protein]. (3R)-3-Hydroxytetradecanoyl-[acyl-carrier protein] + NADP+ <=> 3-Oxotetradecanoyl-[acp] + NADPH + H+ (R04566, EC 1.1.1.100). Catalysed by 3-oxoacyl-[acyl-carrier protein] reductase: fabG.
23) (3R)-3-Hydroxytetradecanoyl-[acyl-carrier protein] <=> trans-Tetradec-2-enoyl-[acp]. (3R)-3-Hydroxytetradecanoyl-[acyl-carrier protein] <=> trans-Tetradec-2-enoyl-[acp] + H2O (R04568, EC 4.2.1.59). Catalysed by 3-hydroxyacyl-[acyl-carrier-protein] dehydratase: fabZ.
24) trans-Tetradec-2-enoyl-[acp] <=> Tetradecanoyl-[acp]. Tetradecanoyl-[acp] + NAD+ <=> trans-Tetradec-2-enoyl-[acp] + NADH + H+ (R04966, EC 1.3.1.9). Catalysed by enoyl-[acyl-carrier protein] reductase I: fabI. Alternatively: Tetradecanoyl-[acp] + NADP+ <=> trans-Tetradec-2-enoyl-[acp] + NADPH + H+ (R04967, EC 1.3.1.10). Catalysed by enoyl-[acyl-carrier protein] reductase I: fabI.
25) Tetradecanoyl-[acp] + Malonyl-[acyl-carrier protein] => 3-Oxohexadecanoyl-[acp]. Tetradecanoyl-[acp] + Malonyl-[acyl-carrier protein] <=> 3-Oxohexadecanoyl-[acp] + CO2 + Acyl-carrier protein (R04968, EC 2.3.1.179). Catalysed by 3-oxoacyl-[acyl-carrier-protein] synthase II: fabF.
26) 3-Oxohexadecanoyl-[acp] <=> (3R)-3-Hydroxypalmitoyl-[acyl-carrier protein]. (3R)-3-Hydroxypalmitoyl-[acyl-carrier protein] + NADP+ <=> 3-Oxohexadecanoyl-[acp] + NADPH + H+ (R04543, EC 1.1.1.100). Catalysed by 3-oxoacyl-[acyl-carrier protein] reductase: fabG.
27) (3R)-3-Hydroxypalmitoyl-[acyl-carrier protein] <=> trans-Hexadec-2-enoyl-[acp]. (3R)-3-Hydroxypalmitoyl-[acyl-carrier protein] <=> trans-Hexadec-2-enoyl-[acp] + H2O (R04544, EC 4.2.1.59). Catalysed by 3-hydroxyacyl-[acyl-carrier-protein] dehydratase: fabZ.
28) trans-Hexadec-2-enoyl-[acp] <=> Hexadecanoyl-[acp]. Hexadecanoyl-[acp] + NAD+ <=> trans-Hexadec-2-enoyl-[acp] + NADH + H+ (R04969, EC 1.3.1.9). Catalysed by enoyl-[acyl-carrier protein] reductase I: fabI. Alternatively: Hexadecanoyl-[acp] + NADP+ <=> trans-Hexadec-2-enoyl-[acp] + NADPH + H+ (R04970, EC 1.3.1.10). Catalysed by enoyl-[acyl-carrier protein] reductase I: fabI.

## Fatty acid biosynthesis, initiation (module M00082, complete in this genome)
1) Acetyl-CoA <=> Malonyl-CoA. ATP + Acetyl-CoA + HCO3- <=> ADP + Orthophosphate + Malonyl-CoA (R00742, EC 6.4.1.2). Catalysed by acetyl-CoA carboxylase, biotin carboxylase subunit: accC (JALI_1231); acetyl-CoA carboxylase carboxyl transferase subunit alpha: accA (JALI_2601); acetyl-CoA carboxylase carboxyl transferase subunit beta: accD (JALI_2881); acetyl-CoA carboxylase biotin carboxyl carrier protein: accB (JALI_1221).
2) Malonyl-CoA => Malonyl-[acyl-carrier protein]. Malonyl-CoA + Acyl-carrier protein <=> CoA + Malonyl-[acyl-carrier protein] (R01626, EC 2.3.1.39). Catalysed by [acyl-carrier-protein] S-malonyltransferase: fabD (JALI_2331).
3) From the substrate of step 1: Acetyl-CoA => Acetyl-[acyl-carrier protein]. Reaction R01624. No gene is listed for this step.
4) Acetyl-[acyl-carrier protein] + Malonyl-[acyl-carrier protein] => Acetoacetyl-[acp]. Reaction R04355 (fabF), as in step 1 of module M00083.
  Alternative to steps 3-4: Acetyl-CoA + Malonyl-[acyl-carrier protein] => Acetoacetyl-[acp]. Acetyl-CoA + Malonyl-[acyl-carrier protein] <=> Acetoacetyl-[acp] + CoA + CO2 (R10707, EC 2.3.1.180). Catalysed by 3-oxoacyl-[acyl-carrier-protein] synthase III: fabH (JALI_2341).

## Further reactions
  Acyl-[acyl-carrier protein] + Malonyl-[acyl-carrier protein] => 3-Oxoacyl-[acyl-carrier protein]. Acyl-[acyl-carrier protein] + Malonyl-[acyl-carrier protein] <=> 3-Oxoacyl-[acyl-carrier protein] + CO2 + Acyl-carrier protein (R02768, EC 2.3.1.179). Catalysed by 3-oxoacyl-[acyl-carrier-protein] synthase II: fabF.
  3-Oxoacyl-[acyl-carrier protein] <=> (3R)-3-Hydroxyacyl-[acyl-carrier protein]. (3R)-3-Hydroxyacyl-[acyl-carrier protein] + NADP+ <=> 3-Oxoacyl-[acyl-carrier protein] + NADPH + H+ (R02767, EC 1.1.1.100). Catalysed by 3-oxoacyl-[acyl-carrier protein] reductase: fabG.
  (3R)-3-Hydroxyacyl-[acyl-carrier protein] <=> trans-2,3-Dehydroacyl-[acyl-carrier protein]. (3R)-3-Hydroxyacyl-[acyl-carrier protein] <=> trans-2,3-Dehydroacyl-[acyl-carrier protein] + H2O (R10208, EC 4.2.1.59). Catalysed by 3-hydroxyacyl-[acyl-carrier-protein] dehydratase: fabZ.
  trans-2,3-Dehydroacyl-[acyl-carrier protein] <=> Acyl-[acyl-carrier protein]. Acyl-[acyl-carrier protein] + NAD+ <=> trans-2,3-Dehydroacyl-[acyl-carrier protein] + NADH + H+ (R01403, EC 1.3.1.9). Catalysed by enoyl-[acyl-carrier protein] reductase I: fabI.
  trans-2,3-Dehydroacyl-[acyl-carrier protein] <=> Acyl-[acyl-carrier protein]. Acyl-[acyl-carrier protein] + NADP+ <=> trans-2,3-Dehydroacyl-[acyl-carrier protein] + NADPH + H+ (R01404, EC 1.3.1.10). Catalysed by enoyl-[acyl-carrier protein] reductase I: fabI.
  Hexadecanoyl-[acp] + Malonyl-[acyl-carrier protein] => 3-Oxostearoyl-[acp]. Hexadecanoyl-[acp] + Malonyl-[acyl-carrier protein] <=> 3-Oxostearoyl-[acp] + Acyl-carrier protein + CO2 (R07762, EC 2.3.1.179). Catalysed by 3-oxoacyl-[acyl-carrier-protein] synthase II: fabF.
  3-Oxostearoyl-[acp] <=> (3R)-3-Hydroxyoctadecanoyl-[acyl-carrier protein]. 3-Oxostearoyl-[acp] + NADPH + H+ <=> (3R)-3-Hydroxyoctadecanoyl-[acyl-carrier protein] + NADP+ (R07763, EC 1.1.1.100). Catalysed by 3-oxoacyl-[acyl-carrier protein] reductase: fabG.
  (3R)-3-Hydroxyoctadecanoyl-[acyl-carrier protein] <=> (2E)-Octadecenoyl-[acp]. (3R)-3-Hydroxyoctadecanoyl-[acyl-carrier protein] <=> (2E)-Octadecenoyl-[acp] + H2O (R07764, EC 2.3.1.-, 4.2.1.-). Catalysed by 3-hydroxyacyl-[acyl-carrier-protein] dehydratase: fabZ.
  (2E)-Octadecenoyl-[acp] <=> Octadecanoyl-[acyl-carrier protein]. (2E)-Octadecenoyl-[acp] + NADH + H+ <=> Octadecanoyl-[acyl-carrier protein] + NAD+ (R07765, EC 1.3.1.9). Catalysed by enoyl-[acyl-carrier protein] reductase I: fabI.

## Other genes on the map
  acpP (JALI_2311): acyl carrier protein [K02078]

## Modules complete in this genome
  Fatty acid biosynthesis, initiation (M00082)
  Fatty acid biosynthesis, elongation (M00083)
